Synthesis and degradation of ketone bodies in Sphingomonas sp. Leaf257
Subsystem of Sphingomonas sp. Leaf257 (dtriadis/ModelSEEDpy), a genome-scale metabolic model of Sphingomonas sp. Leaf257. It holds 3 reactions and 4 genes.
The model file names no subsystems; reactions are grouped by the subsystem or pathway that their identifiers have in BiGG, VMH, KEGG or MetaCyc, so a group may be only a fragment of its pathway.

reaction | equation | compartment | EC | gene rule | PMID
rxn00992_c0: (R)-3-Hydroxybutanoate:NAD+ oxidoreductase | NAD + (R)-3-Hydroxybutanoate <-> NADH + H+ + Acetoacetate | cytosol | 1.1.1.30 | ASF14_RS00610 | -
rxn00290_c0: succinyl-CoA:acetoacetate CoA-transferase | Succinyl-CoA + Acetoacetate <-> Succinate + Acetoacetyl-CoA | cytosol | 2.8.3.5 | ASF14_RS19695 and ASF14_RS19685 | -
rxn00991_c0: (S)-3-hydroxy-3-methylglutaryl-CoA acetoacetate-lyase (acetyl-CoA-forming) | HMG-CoA <-> Acetyl-CoA + Acetoacetate | cytosol | 4.1.3.4 | ASF14_RS03945 | -